One subsystem of Path2Models BMID000000142381, a genome-scale metabolic model of Rhizobium tropici CIAT 899: 37 reactions and 44 genes.
The model assigns no subsystems; reactions are grouped by the KEGG pathway of their KEGG reaction, so a group may be only a fragment of its pathway. Arrows are two-way because the pipeline did not curate directions.

1. D-fructose-1,6-bisphosphate D-glyceraldehyde-3-phosphate-lyase (glycerone-phosphate-forming), EC 4.1.2.13
   D-fructofuranose 1,6-bisphosphate(4-) <-> D-glyceraldehyde 3-phosphate + glycerone phosphate  (intracellular)
   Genes: RTCIAT899_PC02930

2. D-glyceraldehyde-3-phosphate:NAD+ oxidoreductase (phosphorylating), EC 1.2.1.12, 1.2.1.13, 1.2.1.59
   H(+) + NADH(2-) + 3-phosphonato-D-glyceroyl phosphate(4-) <-> D-glyceraldehyde 3-phosphate + NAD(+) + phosphate  (intracellular)
   Genes: RTCIAT899_CH14795

3. D-glyceraldehyde-3-phosphate aldose-ketose-isomerase, EC 5.3.1.1
   glycerone phosphate <-> D-glyceraldehyde 3-phosphate  (intracellular)
   Genes: RTCIAT899_CH09305 or RTCIAT899_PC05545 or RTCIAT899_PC06395

4. D-glyceraldehyde-3-phosphate:NADP+ oxidoreductase (phosphorylating), EC 1.2.1.13, 1.2.1.59
   H(+) + 3-phosphonato-D-glyceroyl phosphate(4-) + NADPH <-> NADP(+) + D-glyceraldehyde 3-phosphate + phosphate  (intracellular)
   Genes: RTCIAT899_CH14795

5. Acetaldehyde:NADP+ oxidoreductase, EC 1.2.1.3, 1.2.1.4, 1.2.1.5
   H2O + NADP(+) + acetaldehyde <-> 2 H(+) + acetate + NADPH  (intracellular)
   Genes: RTCIAT899_CH13360 or RTCIAT899_PC04450 or RTCIAT899_PC08335

6. Acetaldehyde:NAD+ oxidoreductase, EC 1.17.1.4, 1.2.1.18, 1.2.1.19, 1.2.1.21, 1.2.1.22, 1.2.1.24, 1.2.1.28, 1.2.1.3, 1.2.1.31, 1.2.1.32, 1.2.1.36, 1.2.1.39, 1.2.1.41, 1.2.1.46, 1.2.1.47, 1.2.1.48, 1.2.1.5, 1.2.1.69, 1.2.1.8, 1.5.1.12
   H2O + acetaldehyde + NAD(+) <-> 2 H(+) + NADH(2-) + acetate  (intracellular)
   Genes: RTCIAT899_CH13360 or RTCIAT899_PC04450 or RTCIAT899_PC08335

7. Acetate:CoA ligase (AMP-forming), EC 6.2.1.1
   diphosphate(3-) + AMP + acetyl-CoA(4-) <-> CoA + acetate + ATP  (intracellular)
   Genes: RTCIAT899_CH16250 or RTCIAT899_CH18625

8. Acetate:CoA ligase (ADP-forming), EC 6.2.1.13
   CoA + acetate + ATP <-> acetyl-CoA(4-) + ADP + phosphate  (intracellular)
   Genes: RTCIAT899_CH16250 or RTCIAT899_CH18625

9. acetyl-CoA:enzyme N6-(dihydrolipoyl)lysine S-acetyltransferase, EC 2.3.1.12
   dihydrolipoylprotein + acetyl-CoA(4-) <-> CoA + [Dihydrolipoyllysine-residue acetyltransferase] S-acetyldihydrolipoyllysine  (intracellular)
   Genes: RTCIAT899_CH08605 or RTCIAT899_CH08595 or RTCIAT899_CH08600 or RTCIAT899_CH08615 or RTCIAT899_CH16795

10. R03270, EC 1.2.4.1
   H(+) + [Dihydrolipoyllysine-residue acetyltransferase] S-acetyldihydrolipoyllysine + Thiamine diphosphate <-> 2-Hydroxyethyl-ThPP + Enzyme N6-(lipoyl)lysine  (intracellular)
   Genes: RTCIAT899_CH08595 or RTCIAT899_CH08600 or RTCIAT899_CH08605 or RTCIAT899_CH08615 or RTCIAT899_CH16795

11. pyruvate:thiamin diphosphate acetaldehydetransferase (decarboxylating), EC 1.2.4.1, 2.2.1.6, 4.1.1.1
   H(+) + H(+) + pyruvate + Thiamine diphosphate <-> CO(2) + 2-Hydroxyethyl-ThPP  (intracellular)
   Genes: RTCIAT899_CH08595 or RTCIAT899_CH08600 or RTCIAT899_CH11015 or RTCIAT899_CH11020 or RTCIAT899_CH11520 or RTCIAT899_PC01065 or RTCIAT899_CH08605 or RTCIAT899_CH08615 or RTCIAT899_CH16795

12. ATP:oxaloacetate carboxy-lyase (transphosphorylating;phosphoenolpyruvate-forming), EC 4.1.1.49
   CO(2) + ADP + phosphoenolpyruvate <-> ATP + oxaloacetate  (intracellular)
   Genes: RTCIAT899_CH00205

13. GTP:oxaloacetate carboxy-lyase (adding GTP;phosphoenolpyruvate-forming), EC 4.1.1.32
   H(+) + oxaloacetate + GTP <-> CO(2) + GDP(2-) + phosphoenolpyruvate  (intracellular)
   Genes: RTCIAT899_CH00205

14. pyruvate:ferredoxin 2-oxidoreductase (CoA-acetylating), EC 1.2.7.-, 1.2.7.1
   H(+) + CO(2) + reduced ferredoxin + acetyl-CoA(4-) <-> CoA + oxidized ferredoxin + pyruvate  (intracellular)
   Genes: RTCIAT899_CH08595 or RTCIAT899_CH08600 or RTCIAT899_CH08605 or RTCIAT899_CH08615 or RTCIAT899_CH16795

15. ATP:pyruvate 2-O-phosphotransferase, EC 2.7.1.40
   pyruvate + ATP <-> H(+) + ADP + phosphoenolpyruvate  (intracellular)
   Genes: RTCIAT899_CH14970 or RTCIAT899_CH06255

16. 2-phospho-D-glycerate hydro-lyase (phosphoenolpyruvate-forming), EC 4.2.1.11
   H2O + phosphoenolpyruvate <-> 2-phospho-D-glycerate  (intracellular)
   Genes: RTCIAT899_CH08585

17. 2-Phospho-D-glycerate 2,3-phosphomutase, EC 5.4.2.1, 5.4.2.4
   3-phospho-D-glycerate <-> 2-phospho-D-glycerate  (intracellular)
   Genes: RTCIAT899_CH01075 or RTCIAT899_CH04490 or RTCIAT899_CH06105 or RTCIAT899_CH13530

18. ITP:oxaloacetate carboxy-lyase (adding ITP; phosphoenolpyruvate-forming), EC 4.1.1.32, 4.1.1.49
   H(+) + CO(2) + phosphoenolpyruvate + IDP <-> ITP(3-) + oxaloacetate  (intracellular)
   Genes: RTCIAT899_CH00205

19. (S)-Lactate:NAD+ oxidoreductase, EC 1.1.1.27
   H(+) + NADH(2-) + pyruvate <-> (S)-lactate + NAD(+)  (intracellular)
   Genes: RTCIAT899_CH09890 or RTCIAT899_CH13230

20. ethanol:NAD+ oxidoreductase, EC 1.1.1.1, 1.1.1.6, 1.1.1.71, 1.1.1.78
   H(+) + NADH(2-) + acetaldehyde <-> ethanol + NAD(+)  (intracellular)
   Genes: RTCIAT899_CH09520 or RTCIAT899_PC05295

21. Ethanol:NADP+ oxidoreductase, EC 1.1.1.1, 1.1.1.184, 1.1.1.191, 1.1.1.2, 1.1.1.21, 1.1.1.215, 1.1.1.263, 1.1.1.265, 1.1.1.283, 1.1.1.71, 1.1.1.72, 1.1.1.79, 1.1.1.91
   H(+) + NADPH + acetaldehyde <-> ethanol + NADP(+)  (intracellular)
   Genes: RTCIAT899_CH09520 or RTCIAT899_PC05295

22. ethanol:cytochrome c oxidoreductase, EC 1.1.2.8
   2 H(+) + 2 ferrocytochrome c + acetaldehyde <-> 2 ferricytochrome c + ethanol  (intracellular)
   Genes: RTCIAT899_CH09520 or RTCIAT899_PC05295

23. ethanol:cytochrome c oxidoreductase, EC 1.1.2.7
   2 H(+) + 2 a reduced cytochrome cL + acetaldehyde <-> ethanol + 2 Cytochrome cL  (intracellular)
   Genes: RTCIAT899_CH09520 or RTCIAT899_PC05295

24. enzyme N6-(dihydrolipoyl)lysine:NAD+ oxidoreductase, EC 1.8.1.4
   H(+) + NADH(2-) + Enzyme N6-(lipoyl)lysine <-> dihydrolipoylprotein + NAD(+)  (intracellular)
   Genes: RTCIAT899_CH08615 or RTCIAT899_CH16795 or RTCIAT899_CH16820 or RTCIAT899_CH16825 or RTCIAT899_PC02370 or RTCIAT899_CH13570 or RTCIAT899_PC02375 or RTCIAT899_CH08595 or RTCIAT899_CH08600 or RTCIAT899_CH08605

25. alpha-D-Glucose 6-phosphate ketol-isomerase, EC 5.3.1.9
   beta-D-fructofuranose 6-phosphate(2-) <-> alpha-D-glucose 6-phosphate(2-)  (intracellular)
   Genes: RTCIAT899_CH02740

26. alpha-D-Glucose 1-phosphate 1,6-phosphomutase, EC 5.4.2.10, 5.4.2.2, 5.4.2.5, 5.4.2.6, 5.4.2.8
   alpha-D-glucose 6-phosphate(2-) <-> alpha-D-glucose 1-phosphate(2-)  (intracellular)
   Genes: RTCIAT899_CH15310

27. alpha-D-Glucose 6-phosphate ketol-isomerase, EC 5.1.3.15, 5.3.1.9
   alpha-D-glucose 6-phosphate(2-) <-> beta-D-glucose 6-phosphate(2-)  (intracellular)
   Genes: RTCIAT899_CH02740

28. D-glucose-6-phosphate aldose-ketose-isomerase, EC 5.3.1.9
   beta-D-fructofuranose 6-phosphate(2-) <-> beta-D-glucose 6-phosphate(2-)  (intracellular)
   Genes: RTCIAT899_CH02740

29. ATP:beta-D-glucose 6-phosphotransferase, EC 2.7.1.1, 2.7.1.2
   H(+) + beta-D-glucose 6-phosphate(2-) + ADP <-> beta-D-glucose + ATP  (intracellular)
   Genes: RTCIAT899_CH01090 or RTCIAT899_PC01890 or RTCIAT899_PC05260 or RTCIAT899_PC09140

30. D-glucose 1-epimerase, EC 5.1.3.3
   beta-D-glucose <-> alpha-D-glucose  (intracellular)
   Genes: RTCIAT899_CH17890

31. ATP:alpha-D-glucose 6-phosphotransferase, EC 2.7.1.1, 2.7.1.2
   H(+) + alpha-D-glucose 6-phosphate(2-) + ADP <-> ATP + alpha-D-glucose  (intracellular)
   Genes: RTCIAT899_CH01090 or RTCIAT899_PC01890 or RTCIAT899_PC05260 or RTCIAT899_PC09140

32. Polyphosphate:D-glucose 6-phosphotransferase, EC 2.7.1.63
   an oligophosphate + alpha-D-glucose <-> an oligophosphate + alpha-D-glucose 6-phosphate(2-)  (intracellular)
   Genes: RTCIAT899_PC09140 or RTCIAT899_CH01090 or RTCIAT899_PC01890 or RTCIAT899_PC05260

33. Polyphosphate:D-glucose 6-phosphotransferase, EC 2.7.1.63
   beta-D-glucose + an oligophosphate <-> an oligophosphate + beta-D-glucose 6-phosphate(2-)  (intracellular)
   Genes: RTCIAT899_PC09140 or RTCIAT899_CH01090 or RTCIAT899_PC01890 or RTCIAT899_PC05260

34. ADP:D-glucose 6-phosphotransferase, EC 2.7.1.147
   H(+) + AMP + beta-D-glucose 6-phosphate(2-) <-> beta-D-glucose + ADP  (intracellular)
   Genes: RTCIAT899_CH01090 or RTCIAT899_PC01890 or RTCIAT899_PC05260 or RTCIAT899_PC09140

35. alpha-D-Glucose 6-phosphate phosphohydrolase, EC 3.1.3.9
   H2O + alpha-D-glucose 6-phosphate(2-) <-> phosphate + alpha-D-glucose  (intracellular)
   Genes: RTCIAT899_CH01090 or RTCIAT899_PC01890 or RTCIAT899_PC05260 or RTCIAT899_PC09140

36. ADP:D-glucose 6-phosphotransferase, EC 2.7.1.147
   H(+) + AMP + alpha-D-glucose 6-phosphate(2-) <-> ADP + alpha-D-glucose  (intracellular)
   Genes: RTCIAT899_CH01090 or RTCIAT899_PC01890 or RTCIAT899_PC05260 or RTCIAT899_PC09140

37. ATP:3-phospho-D-glycerate 1-phosphotransferase, EC 2.7.2.3
   3-phosphonato-D-glyceroyl phosphate(4-) + ADP <-> 3-phospho-D-glycerate + ATP  (intracellular)
   Genes: RTCIAT899_CH14805

Genes: RTCIAT899_PC02930, RTCIAT899_CH13360, RTCIAT899_PC04450, RTCIAT899_PC08335, RTCIAT899_CH09520, RTCIAT899_PC05295, RTCIAT899_CH08595, RTCIAT899_CH08600, RTCIAT899_CH11015, RTCIAT899_CH11020, RTCIAT899_CH11520, RTCIAT899_PC01065, RTCIAT899_CH08605, RTCIAT899_CH08615, RTCIAT899_CH16795, RTCIAT899_CH14970, RTCIAT899_CH06255, RTCIAT899_CH08585, RTCIAT899_CH01075, RTCIAT899_CH04490, RTCIAT899_CH06105, RTCIAT899_CH13530, RTCIAT899_CH14795, RTCIAT899_CH09305, RTCIAT899_PC05545, RTCIAT899_PC06395, RTCIAT899_CH02740, RTCIAT899_CH15310, RTCIAT899_CH01090, RTCIAT899_PC01890, RTCIAT899_PC05260, RTCIAT899_PC09140, RTCIAT899_CH17890, RTCIAT899_CH16820, RTCIAT899_CH16825, RTCIAT899_PC02370, RTCIAT899_CH13570, RTCIAT899_PC02375, RTCIAT899_CH14805, RTCIAT899_CH00205, RTCIAT899_CH16250, RTCIAT899_CH18625, RTCIAT899_CH09890, RTCIAT899_CH13230

Subsystem: Glycolysis / Gluconeogenesis